One subsystem of ecModel_batch (SysBioChalmers/EnzymeConstrained_humanModels), a genome-scale metabolic model of Homo sapiens: 249 reactions and 32 genes (part 2 of 2).

reaction | equation | compartment | EC | gene rule | PMID
(No10) | 2.0276e-07 prot_Q9Y2Q3 [extracellular] + pmet_HMR_7084 [cytosol] → 1-nitro-7-glutathionyl-8-hydroxy-7,8-dihydronaphthalene [cytosol] | several | - | GSTK1 | -
(No11) | 2.0276e-07 prot_P28161 [extracellular] + pmet_HMR_7084 [cytosol] → 1-nitro-7-glutathionyl-8-hydroxy-7,8-dihydronaphthalene [cytosol] | several | - | GSTM2 | -
(No1) | 1,1-dichloroethylene [cytosol] + H+ [cytosol] + NADPH [cytosol] + O2 [cytosol] + 2.1786e-05 prot_Q16678 [extracellular] → 2,2-dichloroacetaldehyde [cytosol] + H2O [cytosol] + NADP+ [cytosol] | several | - | CYP1B1 | -
(arm) | 2,2-dichloroacetaldehyde + GSH + H+ → pmet_HMR_7089 | cytosol | - | MGST1 or GSTO2 or GSTP1 or MGST2 or GSTM3 or MGST3 or GSTO1 or GSTM4 or GSTA4 or GSTK1 or GSTM2 | -
(No1) | 2.0276e-07 prot_P10620 [extracellular] + pmet_HMR_7089 [cytosol] → S-(2,2-dichloro-1-hydroxy)ethyl glutathione [cytosol] | several | - | MGST1 | -
(No2) | 2.0276e-07 prot_Q9H4Y5 [extracellular] + pmet_HMR_7089 [cytosol] → S-(2,2-dichloro-1-hydroxy)ethyl glutathione [cytosol] | several | - | GSTO2 | -
(No3) | 2.0276e-07 prot_P09211 [extracellular] + pmet_HMR_7089 [cytosol] → S-(2,2-dichloro-1-hydroxy)ethyl glutathione [cytosol] | several | - | GSTP1 | -
(No4) | 2.0276e-07 prot_Q99735 [extracellular] + pmet_HMR_7089 [cytosol] → S-(2,2-dichloro-1-hydroxy)ethyl glutathione [cytosol] | several | - | MGST2 | -
(No5) | 2.0276e-07 prot_P21266 [extracellular] + pmet_HMR_7089 [cytosol] → S-(2,2-dichloro-1-hydroxy)ethyl glutathione [cytosol] | several | - | GSTM3 | -
(No6) | 2.0276e-07 prot_O14880 [extracellular] + pmet_HMR_7089 [cytosol] → S-(2,2-dichloro-1-hydroxy)ethyl glutathione [cytosol] | several | - | MGST3 | -
(No7) | 2.0276e-07 prot_P78417 [extracellular] + pmet_HMR_7089 [cytosol] → S-(2,2-dichloro-1-hydroxy)ethyl glutathione [cytosol] | several | - | GSTO1 | -
(No8) | 2.0276e-07 prot_Q03013 [extracellular] + pmet_HMR_7089 [cytosol] → S-(2,2-dichloro-1-hydroxy)ethyl glutathione [cytosol] | several | - | GSTM4 | -
(No9) | 2.0276e-07 prot_O15217 [extracellular] + pmet_HMR_7089 [cytosol] → S-(2,2-dichloro-1-hydroxy)ethyl glutathione [cytosol] | several | - | GSTA4 | -
(No10) | 2.0276e-07 prot_Q9Y2Q3 [extracellular] + pmet_HMR_7089 [cytosol] → S-(2,2-dichloro-1-hydroxy)ethyl glutathione [cytosol] | several | - | GSTK1 | -
(No11) | 2.0276e-07 prot_P28161 [extracellular] + pmet_HMR_7089 [cytosol] → S-(2,2-dichloro-1-hydroxy)ethyl glutathione [cytosol] | several | - | GSTM2 | -
(No1) | 1,2-dibromoethane [cytosol] + NADPH [cytosol] + O2 [cytosol] + 1.177e-05 prot_P05181 [extracellular] → 2-bromoacetaldehyde [cytosol] + H2O [cytosol] + hydrobromic acid [cytosol] + NADP+ [cytosol] | several | - | CYP2E1 | -
(arm) | 2-bromoacetaldehyde + GSH → pmet_HMR_7100 | cytosol | - | MGST1 or GSTO2 or GSTP1 or MGST2 or GSTM3 or MGST3 or GSTO1 or GSTM4 or GSTA4 or GSTK1 or GSTM2 | -
(No1) | 2.0276e-07 prot_P10620 [extracellular] + pmet_HMR_7100 [cytosol] → 2 H+ [cytosol] + hydrobromic acid [cytosol] + S-(formylmethyl)glutathione [cytosol] | several | - | MGST1 | -
(No2) | 2.0276e-07 prot_Q9H4Y5 [extracellular] + pmet_HMR_7100 [cytosol] → 2 H+ [cytosol] + hydrobromic acid [cytosol] + S-(formylmethyl)glutathione [cytosol] | several | - | GSTO2 | -
(No3) | 2.0276e-07 prot_P09211 [extracellular] + pmet_HMR_7100 [cytosol] → 2 H+ [cytosol] + hydrobromic acid [cytosol] + S-(formylmethyl)glutathione [cytosol] | several | - | GSTP1 | -
(No4) | 2.0276e-07 prot_Q99735 [extracellular] + pmet_HMR_7100 [cytosol] → 2 H+ [cytosol] + hydrobromic acid [cytosol] + S-(formylmethyl)glutathione [cytosol] | several | - | MGST2 | -
(No5) | 2.0276e-07 prot_P21266 [extracellular] + pmet_HMR_7100 [cytosol] → 2 H+ [cytosol] + hydrobromic acid [cytosol] + S-(formylmethyl)glutathione [cytosol] | several | - | GSTM3 | -
(No6) | 2.0276e-07 prot_O14880 [extracellular] + pmet_HMR_7100 [cytosol] → 2 H+ [cytosol] + hydrobromic acid [cytosol] + S-(formylmethyl)glutathione [cytosol] | several | - | MGST3 | -
(No7) | 2.0276e-07 prot_P78417 [extracellular] + pmet_HMR_7100 [cytosol] → 2 H+ [cytosol] + hydrobromic acid [cytosol] + S-(formylmethyl)glutathione [cytosol] | several | - | GSTO1 | -
(No8) | 2.0276e-07 prot_Q03013 [extracellular] + pmet_HMR_7100 [cytosol] → 2 H+ [cytosol] + hydrobromic acid [cytosol] + S-(formylmethyl)glutathione [cytosol] | several | - | GSTM4 | -
(No9) | 2.0276e-07 prot_O15217 [extracellular] + pmet_HMR_7100 [cytosol] → 2 H+ [cytosol] + hydrobromic acid [cytosol] + S-(formylmethyl)glutathione [cytosol] | several | - | GSTA4 | -
(No10) | 2.0276e-07 prot_Q9Y2Q3 [extracellular] + pmet_HMR_7100 [cytosol] → 2 H+ [cytosol] + hydrobromic acid [cytosol] + S-(formylmethyl)glutathione [cytosol] | several | - | GSTK1 | -
(No11) | 2.0276e-07 prot_P28161 [extracellular] + pmet_HMR_7100 [cytosol] → 2 H+ [cytosol] + hydrobromic acid [cytosol] + S-(formylmethyl)glutathione [cytosol] | several | - | GSTM2 | -
(arm) | PAPS + PNP → pmet_HMR_7688 | cytosol | - | SULT1A1 or SULT1A4 or SULT1A3 | -
(No1) | 0.0022401 prot_P50225 [extracellular] + pmet_HMR_7688 [cytosol] → 4-nitrophenyl-sulfate [cytosol] + H+ [cytosol] + PAP [cytosol] | several | - | SULT1A1 | -
(No2) | 0.0022401 prot_P0DMN0 [extracellular] + pmet_HMR_7688 [cytosol] → 4-nitrophenyl-sulfate [cytosol] + H+ [cytosol] + PAP [cytosol] | several | - | SULT1A4 | -
(No3) | 0.0022401 prot_P0DMM9 [extracellular] + pmet_HMR_7688 [cytosol] → 4-nitrophenyl-sulfate [cytosol] + H+ [cytosol] + PAP [cytosol] | several | - | SULT1A3 | -
(arm) | 4-nitrophenyl-phosphate + H2O → pmet_HMR_9569 | extracellular | - | ALDH3B1 or ACP2 or ACP1 or PXYLP1 or ACP6 or ALDH1A3 | -
(No1) | 5.2411e-06 prot_P43353 + pmet_HMR_9569 → Pi + PNP | extracellular | - | ALDH3B1 | -
(No2) | 1.1574e-06 prot_P11117 + pmet_HMR_9569 → Pi + PNP | extracellular | - | ACP2 | -
(No3) | 1.0767e-06 prot_P24666 + pmet_HMR_9569 → Pi + PNP | extracellular | - | ACP1 | -
(No4) | 2.8607e-07 prot_Q8TE99 + pmet_HMR_9569 → Pi + PNP | extracellular | - | PXYLP1 | -
(No5) | 1.1574e-06 prot_Q9NPH0 + pmet_HMR_9569 → Pi + PNP | extracellular | - | ACP6 | -
(No6) | 5.2411e-06 prot_P47895 + pmet_HMR_9569 → Pi + PNP | extracellular | - | ALDH1A3 | -
(arm) | 4,5-dihydro-4-hydroxy-5-S-glutathionyl-benzo[a]pyrene → pmet_HMR_6995 | cytosol | - | MGST1 or GSTO2 or GSTP1 or MGST2 or GSTM3 or MGST3 or GSTO1 or GSTM4 or GSTA4 or GSTK1 or GSTM2 | -
(No1) | 2.8935e-08 prot_P10620 [extracellular] + pmet_HMR_6995 [cytosol] → benzo[a]pyrene-4,5-oxide [cytosol] + GSH [cytosol] + H+ [cytosol] | several | - | MGST1 | -
(reversible) (arm) | benzo[a]pyrene-4,5-oxide + GSH + H+ → pmet_HMR_6995_REV | cytosol | - | MGST1 or GSTO2 or GSTP1 or MGST2 or GSTM3 or MGST3 or GSTO1 or GSTM4 or GSTA4 or GSTK1 or GSTM2 | -
(reversible) (No1) | 2.0276e-07 prot_P10620 [extracellular] + pmet_HMR_6995_REV [cytosol] → 4,5-dihydro-4-hydroxy-5-S-glutathionyl-benzo[a]pyrene [cytosol] | several | - | MGST1 | -
(reversible) (No2) | 2.0276e-07 prot_Q9H4Y5 [extracellular] + pmet_HMR_6995_REV [cytosol] → 4,5-dihydro-4-hydroxy-5-S-glutathionyl-benzo[a]pyrene [cytosol] | several | - | GSTO2 | -
(reversible) (No3) | 2.0276e-07 prot_P09211 [extracellular] + pmet_HMR_6995_REV [cytosol] → 4,5-dihydro-4-hydroxy-5-S-glutathionyl-benzo[a]pyrene [cytosol] | several | - | GSTP1 | -
(reversible) (No4) | 2.0276e-07 prot_Q99735 [extracellular] + pmet_HMR_6995_REV [cytosol] → 4,5-dihydro-4-hydroxy-5-S-glutathionyl-benzo[a]pyrene [cytosol] | several | - | MGST2 | -
(reversible) (No5) | 2.0276e-07 prot_P21266 [extracellular] + pmet_HMR_6995_REV [cytosol] → 4,5-dihydro-4-hydroxy-5-S-glutathionyl-benzo[a]pyrene [cytosol] | several | - | GSTM3 | -
(reversible) (No6) | 2.0276e-07 prot_O14880 [extracellular] + pmet_HMR_6995_REV [cytosol] → 4,5-dihydro-4-hydroxy-5-S-glutathionyl-benzo[a]pyrene [cytosol] | several | - | MGST3 | -
(reversible) (No7) | 2.0276e-07 prot_P78417 [extracellular] + pmet_HMR_6995_REV [cytosol] → 4,5-dihydro-4-hydroxy-5-S-glutathionyl-benzo[a]pyrene [cytosol] | several | - | GSTO1 | -
(reversible) (No8) | 2.0276e-07 prot_Q03013 [extracellular] + pmet_HMR_6995_REV [cytosol] → 4,5-dihydro-4-hydroxy-5-S-glutathionyl-benzo[a]pyrene [cytosol] | several | - | GSTM4 | -
(reversible) (No9) | 2.0276e-07 prot_O15217 [extracellular] + pmet_HMR_6995_REV [cytosol] → 4,5-dihydro-4-hydroxy-5-S-glutathionyl-benzo[a]pyrene [cytosol] | several | - | GSTA4 | -
(reversible) (No10) | 2.0276e-07 prot_Q9Y2Q3 [extracellular] + pmet_HMR_6995_REV [cytosol] → 4,5-dihydro-4-hydroxy-5-S-glutathionyl-benzo[a]pyrene [cytosol] | several | - | GSTK1 | -
(reversible) (No11) | 2.0276e-07 prot_P28161 [extracellular] + pmet_HMR_6995_REV [cytosol] → 4,5-dihydro-4-hydroxy-5-S-glutathionyl-benzo[a]pyrene [cytosol] | several | - | GSTM2 | -
(arm) | aflatoxin B1-exo-8,9-epoxide + GSH + H+ → pmet_HMR_7022 | cytosol | - | MGST1 or GSTO2 or GSTP1 or MGST2 or GSTM3 or MGST3 or GSTO1 or GSTM4 or GSTA4 or GSTK1 or GSTM2 | -
(No1) | 2.0276e-07 prot_P10620 [extracellular] + pmet_HMR_7022 [cytosol] → aflatoxin B1-exo-8,9-epoxide-GSH [cytosol] | several | - | MGST1 | -
(No2) | 2.0276e-07 prot_Q9H4Y5 [extracellular] + pmet_HMR_7022 [cytosol] → aflatoxin B1-exo-8,9-epoxide-GSH [cytosol] | several | - | GSTO2 | -
(No3) | 2.0276e-07 prot_P09211 [extracellular] + pmet_HMR_7022 [cytosol] → aflatoxin B1-exo-8,9-epoxide-GSH [cytosol] | several | - | GSTP1 | -
(No4) | 2.0276e-07 prot_Q99735 [extracellular] + pmet_HMR_7022 [cytosol] → aflatoxin B1-exo-8,9-epoxide-GSH [cytosol] | several | - | MGST2 | -
(No5) | 2.0276e-07 prot_P21266 [extracellular] + pmet_HMR_7022 [cytosol] → aflatoxin B1-exo-8,9-epoxide-GSH [cytosol] | several | - | GSTM3 | -
(No6) | 2.0276e-07 prot_O14880 [extracellular] + pmet_HMR_7022 [cytosol] → aflatoxin B1-exo-8,9-epoxide-GSH [cytosol] | several | - | MGST3 | -
(No7) | 2.0276e-07 prot_P78417 [extracellular] + pmet_HMR_7022 [cytosol] → aflatoxin B1-exo-8,9-epoxide-GSH [cytosol] | several | - | GSTO1 | -
(No8) | 2.0276e-07 prot_Q03013 [extracellular] + pmet_HMR_7022 [cytosol] → aflatoxin B1-exo-8,9-epoxide-GSH [cytosol] | several | - | GSTM4 | -
(No9) | 2.0276e-07 prot_O15217 [extracellular] + pmet_HMR_7022 [cytosol] → aflatoxin B1-exo-8,9-epoxide-GSH [cytosol] | several | - | GSTA4 | -
(No10) | 2.0276e-07 prot_Q9Y2Q3 [extracellular] + pmet_HMR_7022 [cytosol] → aflatoxin B1-exo-8,9-epoxide-GSH [cytosol] | several | - | GSTK1 | -
(No11) | 2.0276e-07 prot_P28161 [extracellular] + pmet_HMR_7022 [cytosol] → aflatoxin B1-exo-8,9-epoxide-GSH [cytosol] | several | - | GSTM2 | -
(arm) | GSH + trichloroethene → pmet_HMR_7029 | cytosol | - | MGST1 or GSTO2 or GSTP1 or MGST2 or GSTM3 or MGST3 or GSTO1 or GSTM4 or GSTA4 or GSTK1 or GSTM2 | -
(No1) | 2.0276e-07 prot_P10620 [extracellular] + pmet_HMR_7029 [cytosol] → hydrochloride [cytosol] + S-(1,2-dichlorovinyl)glutathione [cytosol] | several | - | MGST1 | -
(No2) | 2.0276e-07 prot_Q9H4Y5 [extracellular] + pmet_HMR_7029 [cytosol] → hydrochloride [cytosol] + S-(1,2-dichlorovinyl)glutathione [cytosol] | several | - | GSTO2 | -
(No3) | 2.0276e-07 prot_P09211 [extracellular] + pmet_HMR_7029 [cytosol] → hydrochloride [cytosol] + S-(1,2-dichlorovinyl)glutathione [cytosol] | several | - | GSTP1 | -
(No4) | 2.0276e-07 prot_Q99735 [extracellular] + pmet_HMR_7029 [cytosol] → hydrochloride [cytosol] + S-(1,2-dichlorovinyl)glutathione [cytosol] | several | - | MGST2 | -
(No5) | 2.0276e-07 prot_P21266 [extracellular] + pmet_HMR_7029 [cytosol] → hydrochloride [cytosol] + S-(1,2-dichlorovinyl)glutathione [cytosol] | several | - | GSTM3 | -
(No6) | 2.0276e-07 prot_O14880 [extracellular] + pmet_HMR_7029 [cytosol] → hydrochloride [cytosol] + S-(1,2-dichlorovinyl)glutathione [cytosol] | several | - | MGST3 | -
(No7) | 2.0276e-07 prot_P78417 [extracellular] + pmet_HMR_7029 [cytosol] → hydrochloride [cytosol] + S-(1,2-dichlorovinyl)glutathione [cytosol] | several | - | GSTO1 | -
(No8) | 2.0276e-07 prot_Q03013 [extracellular] + pmet_HMR_7029 [cytosol] → hydrochloride [cytosol] + S-(1,2-dichlorovinyl)glutathione [cytosol] | several | - | GSTM4 | -
(No9) | 2.0276e-07 prot_O15217 [extracellular] + pmet_HMR_7029 [cytosol] → hydrochloride [cytosol] + S-(1,2-dichlorovinyl)glutathione [cytosol] | several | - | GSTA4 | -
(No10) | 2.0276e-07 prot_Q9Y2Q3 [extracellular] + pmet_HMR_7029 [cytosol] → hydrochloride [cytosol] + S-(1,2-dichlorovinyl)glutathione [cytosol] | several | - | GSTK1 | -
(No11) | 2.0276e-07 prot_P28161 [extracellular] + pmet_HMR_7029 [cytosol] → hydrochloride [cytosol] + S-(1,2-dichlorovinyl)glutathione [cytosol] | several | - | GSTM2 | -
(arm) | bromobenzene-3,4-oxide + GSH + H+ → pmet_HMR_7041 | cytosol | - | MGST1 or GSTO2 or GSTP1 or MGST2 or GSTM3 or MGST3 or GSTO1 or GSTM4 or GSTA4 or GSTK1 or GSTM2 | -
(No1) | 2.0276e-07 prot_P10620 [extracellular] + pmet_HMR_7041 [cytosol] → 3,4-dihydro-3-hydroxy-4-S-glutathionyl bromobenzene [cytosol] | several | - | MGST1 | -
(No2) | 2.0276e-07 prot_Q9H4Y5 [extracellular] + pmet_HMR_7041 [cytosol] → 3,4-dihydro-3-hydroxy-4-S-glutathionyl bromobenzene [cytosol] | several | - | GSTO2 | -
(No3) | 2.0276e-07 prot_P09211 [extracellular] + pmet_HMR_7041 [cytosol] → 3,4-dihydro-3-hydroxy-4-S-glutathionyl bromobenzene [cytosol] | several | - | GSTP1 | -
(No4) | 2.0276e-07 prot_Q99735 [extracellular] + pmet_HMR_7041 [cytosol] → 3,4-dihydro-3-hydroxy-4-S-glutathionyl bromobenzene [cytosol] | several | - | MGST2 | -
(No5) | 2.0276e-07 prot_P21266 [extracellular] + pmet_HMR_7041 [cytosol] → 3,4-dihydro-3-hydroxy-4-S-glutathionyl bromobenzene [cytosol] | several | - | GSTM3 | -
(No6) | 2.0276e-07 prot_O14880 [extracellular] + pmet_HMR_7041 [cytosol] → 3,4-dihydro-3-hydroxy-4-S-glutathionyl bromobenzene [cytosol] | several | - | MGST3 | -
(No7) | 2.0276e-07 prot_P78417 [extracellular] + pmet_HMR_7041 [cytosol] → 3,4-dihydro-3-hydroxy-4-S-glutathionyl bromobenzene [cytosol] | several | - | GSTO1 | -
(No8) | 2.0276e-07 prot_Q03013 [extracellular] + pmet_HMR_7041 [cytosol] → 3,4-dihydro-3-hydroxy-4-S-glutathionyl bromobenzene [cytosol] | several | - | GSTM4 | -
(No9) | 2.0276e-07 prot_O15217 [extracellular] + pmet_HMR_7041 [cytosol] → 3,4-dihydro-3-hydroxy-4-S-glutathionyl bromobenzene [cytosol] | several | - | GSTA4 | -
(No10) | 2.0276e-07 prot_Q9Y2Q3 [extracellular] + pmet_HMR_7041 [cytosol] → 3,4-dihydro-3-hydroxy-4-S-glutathionyl bromobenzene [cytosol] | several | - | GSTK1 | -
(No11) | 2.0276e-07 prot_P28161 [extracellular] + pmet_HMR_7041 [cytosol] → 3,4-dihydro-3-hydroxy-4-S-glutathionyl bromobenzene [cytosol] | several | - | GSTM2 | -
(arm) | bromobenzene-2,3-oxide + GSH + H+ → pmet_HMR_7050 | cytosol | - | MGST1 or GSTO2 or GSTP1 or MGST2 or GSTM3 or MGST3 or GSTO1 or GSTM4 or GSTA4 or GSTK1 or GSTM2 | -
(No1) | 2.0276e-07 prot_P10620 [extracellular] + pmet_HMR_7050 [cytosol] → 2,3-dihydro-2-S-glutathionyl-3-hydroxy bromobenzene [cytosol] | several | - | MGST1 | -
(No2) | 2.0276e-07 prot_Q9H4Y5 [extracellular] + pmet_HMR_7050 [cytosol] → 2,3-dihydro-2-S-glutathionyl-3-hydroxy bromobenzene [cytosol] | several | - | GSTO2 | -
(No3) | 2.0276e-07 prot_P09211 [extracellular] + pmet_HMR_7050 [cytosol] → 2,3-dihydro-2-S-glutathionyl-3-hydroxy bromobenzene [cytosol] | several | - | GSTP1 | -
(No4) | 2.0276e-07 prot_Q99735 [extracellular] + pmet_HMR_7050 [cytosol] → 2,3-dihydro-2-S-glutathionyl-3-hydroxy bromobenzene [cytosol] | several | - | MGST2 | -
(No5) | 2.0276e-07 prot_P21266 [extracellular] + pmet_HMR_7050 [cytosol] → 2,3-dihydro-2-S-glutathionyl-3-hydroxy bromobenzene [cytosol] | several | - | GSTM3 | -
(No6) | 2.0276e-07 prot_O14880 [extracellular] + pmet_HMR_7050 [cytosol] → 2,3-dihydro-2-S-glutathionyl-3-hydroxy bromobenzene [cytosol] | several | - | MGST3 | -
(No7) | 2.0276e-07 prot_P78417 [extracellular] + pmet_HMR_7050 [cytosol] → 2,3-dihydro-2-S-glutathionyl-3-hydroxy bromobenzene [cytosol] | several | - | GSTO1 | -
(No8) | 2.0276e-07 prot_Q03013 [extracellular] + pmet_HMR_7050 [cytosol] → 2,3-dihydro-2-S-glutathionyl-3-hydroxy bromobenzene [cytosol] | several | - | GSTM4 | -
(No9) | 2.0276e-07 prot_O15217 [extracellular] + pmet_HMR_7050 [cytosol] → 2,3-dihydro-2-S-glutathionyl-3-hydroxy bromobenzene [cytosol] | several | - | GSTA4 | -
(No10) | 2.0276e-07 prot_Q9Y2Q3 [extracellular] + pmet_HMR_7050 [cytosol] → 2,3-dihydro-2-S-glutathionyl-3-hydroxy bromobenzene [cytosol] | several | - | GSTK1 | -
(No11) | 2.0276e-07 prot_P28161 [extracellular] + pmet_HMR_7050 [cytosol] → 2,3-dihydro-2-S-glutathionyl-3-hydroxy bromobenzene [cytosol] | several | - | GSTM2 | -
(arm) | 1,2-dibromoethane + GSH → pmet_HMR_7103 | cytosol | - | MGST1 or GSTO2 or GSTP1 or MGST2 or GSTT2B or GSTM3 or MGST3 or GSTO1 or GSTM4 or GSTA4 or GSTK1 or GSTM2 | -
(No1) | 2.0276e-07 prot_P10620 [extracellular] + pmet_HMR_7103 [cytosol] → glutathione episulfonium ion [cytosol] + 2 H+ [cytosol] + 2 hydrobromic acid [cytosol] | several | - | MGST1 | -
(No2) | 2.0276e-07 prot_Q9H4Y5 [extracellular] + pmet_HMR_7103 [cytosol] → glutathione episulfonium ion [cytosol] + 2 H+ [cytosol] + 2 hydrobromic acid [cytosol] | several | - | GSTO2 | -
(No3) | 2.0276e-07 prot_P09211 [extracellular] + pmet_HMR_7103 [cytosol] → glutathione episulfonium ion [cytosol] + 2 H+ [cytosol] + 2 hydrobromic acid [cytosol] | several | - | GSTP1 | -
(No4) | 2.0276e-07 prot_Q99735 [extracellular] + pmet_HMR_7103 [cytosol] → glutathione episulfonium ion [cytosol] + 2 H+ [cytosol] + 2 hydrobromic acid [cytosol] | several | - | MGST2 | -
(No5) | 2.0276e-07 prot_P0CG30 [extracellular] + pmet_HMR_7103 [cytosol] → glutathione episulfonium ion [cytosol] + 2 H+ [cytosol] + 2 hydrobromic acid [cytosol] | several | - | GSTT2B | -
(No6) | 2.0276e-07 prot_P21266 [extracellular] + pmet_HMR_7103 [cytosol] → glutathione episulfonium ion [cytosol] + 2 H+ [cytosol] + 2 hydrobromic acid [cytosol] | several | - | GSTM3 | -
(No7) | 2.0276e-07 prot_O14880 [extracellular] + pmet_HMR_7103 [cytosol] → glutathione episulfonium ion [cytosol] + 2 H+ [cytosol] + 2 hydrobromic acid [cytosol] | several | - | MGST3 | -
(No8) | 2.0276e-07 prot_P78417 [extracellular] + pmet_HMR_7103 [cytosol] → glutathione episulfonium ion [cytosol] + 2 H+ [cytosol] + 2 hydrobromic acid [cytosol] | several | - | GSTO1 | -
(No9) | 2.0276e-07 prot_Q03013 [extracellular] + pmet_HMR_7103 [cytosol] → glutathione episulfonium ion [cytosol] + 2 H+ [cytosol] + 2 hydrobromic acid [cytosol] | several | - | GSTM4 | -
(No10) | 2.0276e-07 prot_O15217 [extracellular] + pmet_HMR_7103 [cytosol] → glutathione episulfonium ion [cytosol] + 2 H+ [cytosol] + 2 hydrobromic acid [cytosol] | several | - | GSTA4 | -
(No11) | 2.0276e-07 prot_Q9Y2Q3 [extracellular] + pmet_HMR_7103 [cytosol] → glutathione episulfonium ion [cytosol] + 2 H+ [cytosol] + 2 hydrobromic acid [cytosol] | several | - | GSTK1 | -
(No12) | 2.0276e-07 prot_P28161 [extracellular] + pmet_HMR_7103 [cytosol] → glutathione episulfonium ion [cytosol] + 2 H+ [cytosol] + 2 hydrobromic acid [cytosol] | several | - | GSTM2 | -
(No2) | 2.8935e-08 prot_Q9H4Y5 [extracellular] + pmet_HMR_6995 [cytosol] → benzo[a]pyrene-4,5-oxide [cytosol] + GSH [cytosol] + H+ [cytosol] | several | - | GSTO2 | -
(No3) | 2.8935e-08 prot_P09211 [extracellular] + pmet_HMR_6995 [cytosol] → benzo[a]pyrene-4,5-oxide [cytosol] + GSH [cytosol] + H+ [cytosol] | several | - | GSTP1 | -
(No4) | 2.8935e-08 prot_Q99735 [extracellular] + pmet_HMR_6995 [cytosol] → benzo[a]pyrene-4,5-oxide [cytosol] + GSH [cytosol] + H+ [cytosol] | several | - | MGST2 | -
(No5) | 2.8935e-08 prot_P21266 [extracellular] + pmet_HMR_6995 [cytosol] → benzo[a]pyrene-4,5-oxide [cytosol] + GSH [cytosol] + H+ [cytosol] | several | - | GSTM3 | -
(No6) | 2.8935e-08 prot_O14880 [extracellular] + pmet_HMR_6995 [cytosol] → benzo[a]pyrene-4,5-oxide [cytosol] + GSH [cytosol] + H+ [cytosol] | several | - | MGST3 | -
(No7) | 2.8935e-08 prot_P78417 [extracellular] + pmet_HMR_6995 [cytosol] → benzo[a]pyrene-4,5-oxide [cytosol] + GSH [cytosol] + H+ [cytosol] | several | - | GSTO1 | -
(No8) | 2.8935e-08 prot_Q03013 [extracellular] + pmet_HMR_6995 [cytosol] → benzo[a]pyrene-4,5-oxide [cytosol] + GSH [cytosol] + H+ [cytosol] | several | - | GSTM4 | -
(No9) | 2.8935e-08 prot_O15217 [extracellular] + pmet_HMR_6995 [cytosol] → benzo[a]pyrene-4,5-oxide [cytosol] + GSH [cytosol] + H+ [cytosol] | several | - | GSTA4 | -
(No10) | 2.8935e-08 prot_Q9Y2Q3 [extracellular] + pmet_HMR_6995 [cytosol] → benzo[a]pyrene-4,5-oxide [cytosol] + GSH [cytosol] + H+ [cytosol] | several | - | GSTK1 | -
(No11) | 2.8935e-08 prot_P28161 [extracellular] + pmet_HMR_6995 [cytosol] → benzo[a]pyrene-4,5-oxide [cytosol] + GSH [cytosol] + H+ [cytosol] | several | - | GSTM2 | -
(No1) | bromobenzene [cytosol] + H+ [cytosol] + NADPH [cytosol] + O2 [cytosol] + 2.1786e-05 prot_Q16678 [extracellular] → bromobenzene-3,4-oxide [cytosol] + H2O [cytosol] + NADP+ [cytosol] | several | - | CYP1B1 | -
(No1) | bromobenzene-3,4-oxide [cytosol] + H2O [cytosol] + 0.00020745 prot_P07099 [extracellular] → bromobenzene-3,4-dihydrodiol [cytosol] | several | - | EPHX1 | -
(No1) | bromobenzene [cytosol] + H+ [cytosol] + NADPH [cytosol] + O2 [cytosol] + 2.1786e-05 prot_Q16678 [extracellular] → bromobenzene-2,3-oxide [cytosol] + H2O [cytosol] + NADP+ [cytosol] | several | - | CYP1B1 | -
(reversible) (No1) | bromobenzene-2,3-oxide [cytosol] + H2O [cytosol] + NADP+ [cytosol] + 2.2694e-06 prot_Q16678 [extracellular] → bromobenzene [cytosol] + H+ [cytosol] + NADPH [cytosol] + O2 [cytosol] | several | - | CYP1B1 | -

Subsystem: Metabolism of xenobiotics by cytochrome P450